One subsystem of Gut microbiome atlas model msp_0738, a genome-scale metabolic model of Prevotella sp. UBA2874 (metagenomic species pangenome msp_0738): 13 reactions.
The model file names no subsystems; reactions are grouped by the subsystem or pathway that their identifiers have in BiGG, VMH, KEGG or MetaCyc, so a group may be only a fragment of its pathway.

1. D-Glucitol:NAD+ 2-oxidoreductase, EC 1.1.1.14, 1.1.1.15
   NAD + Sorbitol ⇌ NADH + H+ + D-Fructose  (cytosol)

2. Protein-N(pai)-phosphohistidine:sugar N(pai)-phosphotransferase, EC 2.7.1.69
   H+ + D-Fructose + Protein N-pros-phosphohistidine → D-fructose-1-phosphate + Protein histidine  (cytosol)

3. D-Fructose 1-phosphate D-glyceraldehyde-3-phosphate-lyase, EC 4.1.2.13
   D-fructose-1-phosphate → Glycerone-phosphate + D-Glyceraldehyde  (cytosol)

4. L-Fuculose-1-phosphate lactaldehyde-lyase, EC 4.1.2.17
   L-Fuculose1-phosphate ⇌ Glycerone-phosphate + L-Lactaldehyde  (cytosol)

5. L-Rhamnulose-1-phosphate lactaldehyde-lyase, EC 4.1.2.19
   L-Rhamnulose 1-phosphate ⇌ Glycerone-phosphate + L-Lactaldehyde  (cytosol)

6. L-Rhamnose ketol-isomerase, EC 5.3.1.14
   L-Rhamnose ⇌ L-Rhamnulose  (cytosol)

7. ATP:L-rhamnulose 1-phosphotransferase, EC 2.7.1.5
   ATP + L-Rhamnulose ⇌ ADP + L-Rhamnulose 1-phosphate  (cytosol)

8. D-sorbitol-6-phosphate:NAD 2-oxidoreductase, EC 1.1.1.140
   NAD + Sorbitol 6-phosphate ⇌ NADH + H+ + D-fructose-6-phosphate  (cytosol)

9. Protein-N(pai)-phosphohistidine:sugar N(pai)-phosphotransferase, EC 2.7.1.69
   H+ + D-Mannose + Protein N-pros-phosphohistidine → D-mannose-6-phosphate + Protein histidine  (cytosol)

10. D-Mannose 6-phosphate 1,6-phosphomutase, EC 5.4.2.8
   D-mannose-6-phosphate ⇌ D-Mannose1-phosphate  (cytosol)

11. GTP:alpha-D-mannose-1-phosphate guanylyltransferase, EC 2.7.7.13
   GTP + D-Mannose1-phosphate ⇌ PPi + GDP-mannose  (cytosol)

12. GDPmannose 4,6-hydro-lyase, EC 4.2.1.47
   GDP-mannose → H2O + GDP-4-dehydro-D-rhamnose  (cytosol)

13. GDP-L-fucose:NADP+ 4-oxidoreductase (3,5-epimerizing), EC 1.1.1.271
   NADPH + H+ + GDP-4-dehydro-D-rhamnose → NADP + GDP-L-fucose  (cytosol)

Subsystem: Fructose and mannose metabolism